Path2Models BMID000000140495: Fluorobenzoate degradation
Organism: Synechococcus sp. (strain ATCC 27144 / PCC 6301 / SAUG 1402/1)
2 reactions and 2 genes.
The model assigns no subsystems; reactions are grouped by the KEGG pathway of their KEGG reaction, so a group may be only a fragment of its pathway. Arrows are two-way because the pipeline did not curate directions.

1. 4-fluoromuconolactone lactonohydrolase (MNXR60665_i), EC 3.1.1.45
   H2O + 4-Fluoromuconolactone <-> 2 H(+) + maleylacetate + fluoride  (intracellular)
   Genes: syc0574_d or syc1415_d

2. 5-fluoromuconolactone lactonohydrolase (MNXR60664_i), EC 3.1.1.45
   H2O + 5-Fluoromuconolactone <-> 2 H(+) + maleylacetate + fluoride  (intracellular)
   Genes: syc0574_d or syc1415_d

Genes: syc0574_d, syc1415_d